One subsystem of Path2Models BMID000000142427, a genome-scale metabolic model of Azotobacter vinelandii CA: 24 reactions and 26 genes.
The model assigns no subsystems; reactions are grouped by the KEGG pathway of their KEGG reaction, so a group may be only a fragment of its pathway. Arrows are two-way because the pipeline did not curate directions.

1. UTP:alpha-D-glucose-1-phosphate uridylyltransferase, EC 2.7.7.9
   H(+) + diphosphate(3-) + UDP-D-glucose(2-) <=> H(+) + UTP (3-) + alpha-D-glucose 1-phosphate(2-)  (intracellular)
   Genes: AvCA_24990

2. alpha-D-Glucose 1-phosphate 1,6-phosphomutase, EC 5.4.2.10, 5.4.2.2, 5.4.2.5, 5.4.2.6, 5.4.2.8
   alpha-D-glucose 6-phosphate(2-) <=> alpha-D-glucose 1-phosphate(2-)  (intracellular)
   Genes: AvCA_02910

3. CTP:alpha-D-glucose-1-phosphate cytidylyltransferase, EC 2.7.7.33
   H(+) + diphosphate(3-) + CDP-D-glucose(2-) <=> H(+) + CTP(3-) + alpha-D-glucose 1-phosphate(2-)  (intracellular)
   Genes: AvCA_27780

4. UTP:N-acetyl-alpha-D-glucosamine-1-phosphate uridylyltransferase, EC 2.7.7.23
   H(+) + diphosphate(3-) + UDP-N-acetyl-alpha-D-glucosamine(2-) <=> H(+) + UTP (3-) + N-acetyl-alpha-D-glucosamine 1-phosphate(2-)  (intracellular)
   Genes: AvCA_51920

5. Acetyl-CoA:D-glucosamine-1-phosphate N-acetyltransferase, EC 2.3.1.157
   H(+) + CoA + N-acetyl-alpha-D-glucosamine 1-phosphate(2-) <=> acetyl-CoA(4-) + alpha-D-glucosamine 1-phosphate(1-)  (intracellular)
   Genes: AvCA_51920

6. D-Glucosamine 1-phosphate 1,6-phosphomutase, EC 5.4.2.10, 5.4.2.2
   alpha-D-glucosamine 1-phosphate(1-) <=> 2-ammonio-2-deoxy-D-glucopyranose 6-phosphate(1-)  (intracellular)
   Genes: AvCA_42860

7. L-glutamine:D-fructose-6-phosphate isomerase (deaminating), EC 2.6.1.16
   L-glutamine zwitterion + beta-D-fructofuranose 6-phosphate(2-) <=> 2-ammonio-2-deoxy-D-glucopyranose 6-phosphate(1-) + L-glutamate  (intracellular)
   Genes: AvCA_51890 or AvCA_33150 or AvCA_33190

8. D-glucosamine-6-phosphate aminohydrolase (ketol isomerizing), EC 3.5.99.6
   H2O + 2-ammonio-2-deoxy-D-glucopyranose 6-phosphate(1-) <=> NH4(+) + beta-D-fructofuranose 6-phosphate(2-)  (intracellular)
   Genes: AvCA_33150 or AvCA_33190 or AvCA_51890

9. alpha-D-Glucose 6-phosphate ketol-isomerase, EC 5.3.1.9
   beta-D-fructofuranose 6-phosphate(2-) <=> alpha-D-glucose 6-phosphate(2-)  (intracellular)
   Genes: AvCA_17650 or AvCA_42740

10. ATP:alpha-D-glucose 6-phosphotransferase, EC 2.7.1.1, 2.7.1.2
   H(+) + alpha-D-glucose 6-phosphate(2-) + ADP <=> ATP + alpha-D-glucose  (intracellular)
   Genes: AvCA_04130 or AvCA_15690

11. Polyphosphate:D-glucose 6-phosphotransferase, EC 2.7.1.63
   an oligophosphate + alpha-D-glucose <=> an oligophosphate + alpha-D-glucose 6-phosphate(2-)  (intracellular)
   Genes: AvCA_04130 or AvCA_15690

12. ATP:D-fructose 6-phosphotransferase, EC 2.7.1.1, 2.7.1.4
   H(+) + ADP + beta-D-fructofuranose 6-phosphate(2-) <=> beta-D-fructofuranose + ATP  (intracellular)
   Genes: AvCA_16610 or AvCA_17670

13. D-mannose 6-phosphate 1,6-phosphomutase, EC 5.4.2.8
   alpha-D-mannose 1-phosphate(2-) <=> D-mannopyranose 6-phosphate(2-)  (intracellular)
   Genes: AvCA_02910

14. UDP-glucose 4-epimerase, EC 5.1.3.2
   UDP-D-glucose(2-) <=> UDP-alpha-D-galactose  (intracellular)
   Genes: AvCA_06580 or AvCA_44740

15. UDP-glucuronate 4-epimerase, EC 5.1.3.6
   UDP-alpha-D-galacturonate <=> UDP-alpha-D-glucuronate(3-)  (intracellular)
   Genes: AvCA_05410

16. UDP-glucose:NAD+ 6-oxidoreductase, EC 1.1.1.22
   H2O + UDP-D-glucose(2-) + 2 NAD(+) <=> 3 H(+) + 2 NADH(2-) + UDP-alpha-D-glucuronate(3-)  (intracellular)
   Genes: AvCA_12150 or AvCA_27790

17. GDP-D-mannose:NAD+ 6-oxidoreductase, EC 1.1.1.132
   H2O + 2 NAD(+) + GDP-alpha-D-mannose <=> 3 H(+) + 2 NADH(2-) + GDP-D-mannuronate  (intracellular)
   Genes: AvCA_10970

18. UDP-N-acetylmuramate:NADP+ oxidoreductase, EC 1.1.1.158
   H(+) + NADH(2-) + UDP-N-acetyl-3-O-(1-carboxylatovinyl)-alpha-D-glucosamine <=> UDP-N-acetyl-alpha-D-muramate + NAD(+)  (intracellular)
   Genes: AvCA_14800

19. R06894, EC 1.1.1.-
   H2O + 2 NAD(+) + UDP-N-acetyl-alpha-D-galactosamine <=> 2 H(+) + H(+) + 2 NADH(2-) + UDP-N-2-acetamido-2-deoxy-alpha-D-glucuronate  (intracellular)
   Genes: AvCA_29910

20. UDP-N-acetylmuramate:NADP+ oxidoreductase, EC 1.1.1.158
   H(+) + UDP-N-acetyl-3-O-(1-carboxylatovinyl)-alpha-D-glucosamine + NADPH <=> NADP(+) + UDP-N-acetyl-alpha-D-muramate  (intracellular)
   Genes: AvCA_14800

21. UDP-N-acetyl-D-glucosamine 4-epimerase, EC 5.1.3.2, 5.1.3.7
   UDP-N-acetyl-alpha-D-glucosamine(2-) <=> UDP-N-acetyl-alpha-D-galactosamine  (intracellular)
   Genes: AvCA_29920

22. Phosphoenolpyruvate:UDP-N-acetyl-D-glucosamine 1-carboxyvinyl-transferase, EC 2.5.1.7
   UDP-N-acetyl-alpha-D-glucosamine(2-) + phosphoenolpyruvate <=> UDP-N-acetyl-3-O-(1-carboxylatovinyl)-alpha-D-glucosamine + phosphate  (intracellular)
   Genes: AvCA_12910

23. chitobiose N-acetylglucosaminohydrolase, EC 3.2.1.52
   N,N'-diacetylchitobiose + H2O <=> 2 N-acetyl-D-glucosamine  (intracellular)
   Genes: AvCA_14540

24. CDPglucose 4,6-hydro-lyase, EC 4.2.1.45
   CDP-4-dehydro-6-deoxy-D-glucose(2-) + H2O <=> CDP-D-glucose(2-)  (intracellular)
   Genes: AvCA_27770

Subsystem: Amino sugar and nucleotide sugar metabolism